Aminobenzoate degradation in Dickeya dadantii (strain 3937)
Subsystem of Path2Models BMID000000141908, a genome-scale metabolic model of Dickeya dadantii (strain 3937). It holds 4 reactions and 7 genes.
The model assigns no subsystems; reactions are grouped by the KEGG pathway of their KEGG reaction, so a group may be only a fragment of its pathway. Arrows are two-way because the pipeline did not curate directions.

reaction | equation | compartment | EC | gene rule | PMID
(S)-3-Hydroxybutanoyl-CoA hydro-lyase | H2O + crotonoyl-CoA(4-) <-> (S)-3-hydroxybutanoyl-CoA(4-) | intracellular | 4.2.1.-, 4.2.1.116, 4.2.1.17, 4.2.1.55 | Dda3937_00489 or Dda3937_02077 or MetaCyc_GHFQ_4403_MONOMER | -
4-Nitrophenyl phosphate phosphohydrolase | H2O + 4-nitrophenyl phosphate <-> H(+) + 4-nitrophenolate + phosphate | intracellular | 3.1.3.1, 3.1.3.2, 3.1.3.41 | Dda3937_03870 or Dda3937_01138 | -
Benzoyl phosphate phosphohydrolase | H2O + Benzoyl phosphate <-> 2 H(+) + benzoate + phosphate | intracellular | 3.6.1.7 | Dda3937_01700 | -
Acylamide aminohydrolase | H2O + benzamide <-> NH4(+) + benzoate | intracellular | 3.5.1.13, 3.5.1.4, 3.5.5.1 | Dda3937_00280 | -